Pyrimidine catabolism in Escherichia coli FDA517
Subsystem of AGORA2 Escherichia coli FDA517, a genome-scale metabolic model of Escherichia coli FDA517, version 2.01. It holds 16 reactions and 18 genes.

1. ATP:2-deoxy-5-hydroxymethylcytidine-5-diphosphate phosphotransferase (2DOHMC5DPT)
   2-Deoxy-5-hydroxymethylcytidine-5-diphosphate + ATP <=> 2-Deoxy-5-hydroxymethylcytidine-5-triphosphate + ADP  (cytosol)
   Genes: WP_000963837.1

2. Cytosine Deaminase (CSND), EC 3.5.4.1
   cytosine + H2O + H+ => Ammonium + uracil  (cytosol)
   Genes: ECFDA517_RS03265 or WP_001301830.1
   Rhea 20608; KEGG R00974; MetaNetX MNXR96927

3. Pyrimidine-Nucleoside Phosphorylase (Uracil) (PYNP2r), EC 2.4.2.2, 2.4.2.3
   phosphate + Uridine <=> alpha-D-Ribose 1-phosphate + uracil  (cytosol)
   Genes: ECFDA517_RS26550 or WP_000045180.1
   Rhea 24391; KEGG R01876; MetaNetX MNXR103377

4. dCTP aminohydrolase (dUMP-forming) (DCTPAH)
   dCTP + 2 H2O => dUMP + Ammonium + Diphosphate  (cytosol)
   Genes: ECFDA517_RS17105 or WP_000553550.1
   MetaNetX MNXR93919

5. 5-Nucleotidase (dUMP) (NTD1), EC 3.1.3.5, 3.1.3.89
   dUMP + H2O => Deoxyuridine + phosphate  (cytosol)
   Genes: ECFDA517_RS04015 or ECFDA517_RS20390
   Rhea 29358; KEGG R02102; MetaNetX MNXR102028

6. Dihydropyrimidinase (5, 6-Dihydrouracil) (DHPM1), EC 3.5.2.2
   5,6-dihydrouracil + H2O => N-carbamoyl-beta-alaninate + H+  (cytosol)
   Genes: ECFDA517_RS28365
   Rhea 16124; KEGG R02269; MetaNetX MNXR97432

7. Dihydropyrimidinase (Dihydrothymine) (DHPM2), EC 3.5.2.2
   5,6-dihydrothymine + H2O => 3-Ureidoisobutyrate + H+  (cytosol)
   Genes: ECFDA517_RS28365
   MetaNetX MNXR97433

8. DUTP Diphosphatase (DUTPDP), EC 3.6.1.-, 3.6.1.23, 3.6.1.9
   dUTP + H2O => dUMP + H+ + Diphosphate  (cytosol)
   Genes: (WP_000976070.1 or ECFDA517_RS25245) or (WP_001301859.1 or WP_001281927.1 or ECFDA517_RS22165)
   Rhea 10251; KEGG R02100; MetaNetX MNXR97822

9. 5-Methylcytosine aminohydrolase (MCSNAH1r), EC 3.5.4.1
   5-Methylcytosine + H2O + H+ => Ammonium + Thymine  (cytosol)
   Genes: WP_001301830.1 or ECFDA517_RS03265
   MetaNetX MNXR83288

10. Thymidine Phosphorylase (TMDPP), EC 2.4.2.2, 2.4.2.4
   phosphate + Thymidine <=> 2-Deoxy-D-ribose 1-phosphate + Thymine  (cytosol)
   Genes: ECFDA517_RS00780 or WP_000477811.1
   KEGG R01570; MetaNetX MNXR104887

11. 5-Nucleotidase (UMP) (NTD2), EC 3.1.3.5
   H2O + UMP => phosphate + Uridine  (cytosol)
   Genes: ECFDA517_RS04015
   Rhea 29362; KEGG R00963; MetaNetX MNXR102032

12. 5-Nucleotidase (dCMP) (NTD3), EC 3.1.3.5, 3.1.3.89
   dCMP + H2O => Deoxycytidine + phosphate  (cytosol)
   Genes: ECFDA517_RS04015
   Rhea 29366; KEGG R01664; MetaNetX MNXR102033

13. Deoxycytidine Deaminase (DCYTD), EC 3.5.4.5
   Deoxycytidine + H2O + H+ => Deoxyuridine + Ammonium  (cytosol)
   Genes: (WP_000553550.1 or ECFDA517_RS17105) or ECFDA517_RS04295
   Rhea 13436; KEGG R02485; MetaNetX MNXR97207

14. 5-Nucleotidase (CMP) (NTD4), EC 3.1.3.5, 3.1.3.91
   CMP + H2O => Cytidine + phosphate  (cytosol)
   Genes: ECFDA517_RS04015
   Rhea 29370; KEGG R00511; MetaNetX MNXR102034

15. Cytidine Deaminase (CYTD), EC 3.5.4.5
   Cytidine + H2O + H+ => Ammonium + Uridine  (cytosol)
   Genes: (WP_000553550.1 or ECFDA517_RS17105) or ECFDA517_RS04295
   Rhea 16072; KEGG R01878; MetaNetX MNXR97039

16. 5-Nucleotidase (dTMP) (NTD5), EC 3.1.3.35, 3.1.3.5, 3.1.3.89
   dTMP + H2O => phosphate + Thymidine  (cytosol)
   Genes: ECFDA517_RS04015
   Rhea 11083; KEGG R01569; MetaNetX MNXR102035